Xylene degradation in Loigolactobacillus coryniformis subsp. coryniformis KCTC 3167 = DSM 20001
Subsystem of Lactobacillus coryniformis subsp. coryniformis KCTC 3167 = DSM 20001 (Tjmoutinho/Lactobacillus), a genome-scale metabolic model of Loigolactobacillus coryniformis subsp. coryniformis KCTC 3167 = DSM 20001. It holds 3 reactions and 2 genes.
The model file names no subsystems; reactions are grouped by the subsystem or pathway that their identifiers have in BiGG, VMH, KEGG or MetaCyc, so a group may be only a fragment of its pathway.

1. 2-Hydroxy-6-oxo-7-methylocta-2,4-dienoate acylhydrolase, EC 3.7.1.-
   H2O + 2-Hydroxy-6-oxo-7-methylocta-2,4-dienoate ⇌ H+ + Oxopent-4-enoate + Isobutyrate  (cytosol)
   Genes: 913848_._7_._peg_._889

2. 2-hydroxymuconic semi-aldehyde (m-xylene), EC 3.7.1.-
   Acetate + H+ + Oxopent-4-enoate ⇌ H2O + 2-Hydroxy-6-oxo-hept-2,4-dienoate  (cytosol)
   Genes: 913848_._7_._peg_._889

3. propanal:NAD+ oxidoreductase (CoA-acylating), EC 1.2.1.-, 1.2.1.87
   NAD + CoA + Propanal ⇌ NADH + H+ + Propionyl-CoA  (cytosol)
   Genes: 913848_._7_._peg_._873